Cardiolipin Biosynthesis CL(i-13:0/17:0/a-21:0/a-21:0) (SMP0237300)

Organism: Homo sapiens
Category: Metabolite Pathway / Metabolic

Summary
Cardiolipin (CL) is an important component of the inner mitochondrial membrane where it constitutes about 20% of the total lipid composition. It is essential for the optimal function of numerous enzymes that are involved in mitochondrial energy metabolism (Wikipedia). Cardiolipin biosynthesis occurs mainly in the mitochondria, but there also exists an alternative synthesis route for CDP-diacylglycerol that takes place in the endoplasmic reticulum. This second route may supplement this pathway. All membrane-localized enzymes are coloured dark green in the image. First, dihydroxyacetone phosphate (or glycerone phosphate) from glycolysis is used by the cytosolic enzyme glycerol-3-phosphate dehydrogenase [NAD(+)] to synthesize sn-glycerol 3-phosphate. Second, the mitochondrial outer membrane enzyme glycerol-3-phosphate acyltransferase esterifies an acyl-group to the sn-1 position of sn-glycerol 3-phosphate to form 1-acyl-sn-glycerol 3-phosphate (lysophosphatidic acid or LPA). Third, the enzyme 1-acyl-sn-glycerol-3-phosphate acyltransferase converts LPA into phosphatidic acid (PA or 1,2-diacyl-sn-glycerol 3-phosphate) by esterifying an acyl-group to the sn-2 position of the glycerol backbone. PA is then transferred to the inner mitochondrial membrane to continue cardiolipin synthesis. Fourth, magnesium-dependent phosphatidate cytidylyltransferase catalyzes the conversion of PA into CDP-diacylglycerol. Fifth, CDP-diacylglycerol--glycerol-3-phosphate 3-phosphatidyltransferase synthesizes phosphatidylglycerophosphate (PGP). Sixth, phosphatidylglycerophosphatase and protein-tyrosine phosphatase dephosphorylates PGP to form phosphatidylglycerol (PG). Last, cardiolipin synthase catalyzes the synthesis of cardiolipin by transferring a phosphatidyl group from a second CDP-diacylglycerol to PG. It requires a divalent metal cation cofactor.

Reactions among these elements
1. Dihydroxyacetone phosphate + NADH => Glycerol 3-phosphate + NAD; catalyst: Glycerol-3-phosphate dehydrogenase [NAD(+)], cytoplasmic (GPD1)
2. Isotridecanoyl-CoA + Glycerol 3-phosphate => Coenzyme A + LysoPA(i-13:0/0:0); catalyst: Glycerol-3-phosphate acyltransferase (GPAM)

Proteins
Glycerol-3-phosphate dehydrogenase [NAD(+)], cytoplasmic (GPD1, P21695); 1-Acyl-sn-glycerol-3-phosphate acyltransferase epsilon (AGPAT5, Q9NUQ2); Phosphatidate cytidylyltransferase 2 (CDS2, O95674); CDP-diacylglycerol--glycerol-3-phosphate 3-phosphatidyltransferase, mitochondrial (PGS1, Q32NB8); Phosphatidylglycerophosphatase and protein-tyrosine phosphatase 1 (PTPMT1, Q8WUK0); Cardiolipin synthase (CRLS1, Q9UJA2); Glycerol-3-phosphate acyltransferase

Genes in the diagram
GPAM

Metabolites
CDP-DG(a-21:0/a-21:0); Coenzyme A; Cytidine monophosphate; Cytidine triphosphate; Dihydroxyacetone phosphate; Glycerol 3-phosphate; Heptadecanoyl-CoA; Hydrogen Ion; Isotridecanoyl-CoA; LysoPA(i-13:0/0:0); NAD; NADH; PG(16:0/16:0); Phosphate; Pyrophosphate; Water

References
PMID 16678169, PMID 21173190, PMID 22409430, PMID 16460752, PMID 24549054, PMID 7772607, PMID 14702039, PMID 17974005